One subsystem of AGORA2 Streptococcus agalactiae CCUG 39096 A, a genome-scale metabolic model of Streptococcus agalactiae CCUG 39096 A, version 2.01: 8 reactions and 8 genes.

1. Alanine Racemase, EC 5.1.1.1
   L-alanine ⇌ D-alanine  (cytosol)
   Genes: 1154816.3.1827.peg
   Rhea 20252; KEGG R00401; MetaNetX MNXR95693

2. D-alanine--D-alanine ligase (EC 6.3.2.4)
   2 D-alanine + ATP → ADP + D-Alanyl-D-alanine + H+ + phosphate  (cytosol)
   MetaNetX MNXR614

3. N-Acetyl-L-Aspartate Amidohydrolase, EC 3.5.1.15
   N-acetyl-L-aspartate(2-) + H2O → Acetate + L-aspartate  (cytosol)
   Genes: SAG0067_RS112475
   MetaNetX MNXR101806

4. argininosuccinate synthase, reversible, EC 6.3.4.5
   L-aspartate + ATP + L-citrulline ⇌ AMP + N(omega)-(L-Arginino)succinate + H+ + Diphosphate  (cytosol)
   Genes: 1154816.3.388_23.peg
   MetaNetX MNXR783

5. Argininosuccinate Lyase, EC 4.3.2.1
   N(omega)-(L-Arginino)succinate ⇌ L-arginine + Fumarate  (cytosol)
   Genes: 1154816.3.387_26.peg or 1154816.3.655_25.peg
   Rhea 24023; KEGG R01086; MetaNetX MNXR95948

6. asparagine synthetase, EC 6.3.1.1
   L-aspartate + ATP + Ammonium → AMP + L-asparagine + H+ + Diphosphate  (cytosol)
   Genes: 1154816.3.818.peg
   MetaNetX MNXR81756

7. L-Asparagine Amidohydrolase / Cyanoamino Acid Metabolism / Nitrogen Metabolism Ec:3.5.1.1 Ec:3.5.1.38
   L-asparagine + H2O → L-aspartate + Ammonium  (cytosol)
   Genes: 1154816.3.1822_15.peg
   MetaNetX MNXR81754

8. Aspartate Transaminase, EC 2.6.1.1
   2-Oxoglutarate + L-aspartate ⇌ L-glutamate + Oxaloacetate  (cytosol)
   Genes: 1154816.3.744.peg
   Rhea 21827; KEGG R00355; MetaNetX MNXR96079

Genes: 1154816.3.1827.peg, 1154816.3.387_26.peg, 1154816.3.655_25.peg, 1154816.3.388_23.peg, 1154816.3.818.peg, 1154816.3.744.peg, SAG0067_RS112475, 1154816.3.1822_15.peg

Subsystem: Alanine and aspartate metabolism